Xenobiotics metabolism in Homo sapiens
Subsystem of blankName (saracardoso/Metabolic_Models), a genome-scale metabolic model of Homo sapiens. It holds 122 reactions and 98 genes.

- benzo[a]pyrene + H+ + NADPH + O2 → benzo[a]pyrene-9,10-oxide + H2O + NADP+ in the cytosol. MAR06992 (EC 1.14.14.1), encoded by CYP3A43 or CYP3A5 or CYP2C18 or CYP1B1 or CYP2C9 or CYP2C8 or CYP1A1 or CYP3A4 or CYP3A7 or CYP2C19 or CYP3A7-CYP3A51P. Closed in the default model.
- benzo[a]pyrene-9,10-oxide → 9-hydroxybenzo[a]pyrene in the cytosol. MAR06997, no gene assigned. Closed in the default model.
- 9-hydroxybenzo[a]pyrene + H+ + NADPH + O2 → 9-hydroxybenzo[a]pyrene-4,5-oxide + H2O + NADP+ in the cytosol. MAR07000 (EC 1.14.14.1), encoded by CYP3A43 or CYP3A5 or CYP2C18 or CYP1B1 or CYP2C9 or CYP2C8 or CYP1A1 or CYP3A4 or CYP3A7 or CYP2C19 or CYP3A7-CYP3A51P. Closed in the default model.
- benzo[a]pyrene + H+ + NADPH + O2 → benzo[a]pyrene-7,8-oxide + H2O + NADP+ in the cytosol. MAR06993 (EC 1.14.14.1), encoded by CYP3A43 or CYP3A5 or CYP2C18 or CYP1B1 or CYP2C9 or CYP2C8 or CYP1A1 or CYP3A4 or CYP3A7 or CYP2C19 or CYP3A7-CYP3A51P. Closed in the default model.
- benzo[a]pyrene-7,8-oxide + H2O → benzo[a]pyrene-7,8-diol in the cytosol. MAR06996 (EC 3.3.2.9), encoded by EPHX1. Closed in the default model.
- benzo[a]pyrene-7,8-diol + GSH + H+ → 7,8-dihydro-7-hydroxy-8-S-glutathionyl-benzo[a]pyrene + H2O in the cytosol. MAR06998 (EC 2.5.1.18), encoded by MGST1 or GSTO2 or GSTP1 or MGST2 or GSTT2 or GSTM1 or GSTM5 or GSTM3 or MGST3 or GSTO1 or GSTM4 or GSTA4 or GSTA3 or GSTA5 or GSTK1 or GSTM2 or GSTA1 or GSTA2. Closed in the default model.
- benzo[a]pyrene-7,8-diol + H+ + NADPH + O2 → benzo[a]pyrene-7,8-dihydrodiol-9,10-oxide + H2O + NADP+ in the cytosol. MAR06999 (EC 1.14.14.1), encoded by CYP3A43 or CYP3A5 or CYP2C18 or CYP1B1 or CYP2C9 or CYP2C8 or CYP1A1 or CYP3A4 or CYP3A7 or CYP2C19 or CYP3A7-CYP3A51P. Closed in the default model.
- benzo[a]pyrene + H+ + NADPH + O2 → benzo[a]pyrene-4,5-oxide + H2O + NADP+ in the cytosol. MAR06994 (EC 1.14.14.1), encoded by CYP3A43 or CYP3A5 or CYP2C18 or CYP1B1 or CYP2C9 or CYP2C8 or CYP1A1 or CYP3A4 or CYP3A7 or CYP2C19 or CYP3A7-CYP3A51P. Closed in the default model.
- 4,5-dihydro-4-hydroxy-5-S-glutathionyl-benzo[a]pyrene → benzo[a]pyrene-4,5-oxide + GSH + H+ in the cytosol. MAR06995 (EC 2.5.1.18), encoded by MGST1 or GSTO2 or GSTP1 or MGST2 or GSTT2 or GSTM1 or GSTM5 or GSTM3 or MGST3 or GSTO1 or GSTM4 or GSTA4 or GSTA3 or GSTA5 or GSTK1 or GSTM2 or GSTA1 or GSTA2. Closed in the default model.
- (1R,2S)-naphthalene 1,2-oxide + GSH → (1R)-hydroxy-(2R)-glutathionyl-1,2-dihydronaphthalene + H+ in the cytosol. MAR07003 (EC 2.5.1.18), encoded by MGST1 or GSTO2 or GSTP1 or MGST2 or GSTT2 or GSTM1 or GSTM5 or GSTM3 or MGST3 or GSTO1 or GSTM4 or GSTA4 or GSTA3 or GSTA5 or GSTK1 or GSTM2 or GSTA1 or GSTA2. Closed in the default model.
- (1S,2R)-naphthalene 1,2-oxide + GSH → (1S)-hydroxy-(2S)-glutathionyl-1,2-dihydronaphthalene + H+ in the cytosol. MAR07013 (EC 2.5.1.18), encoded by MGST1 or GSTO2 or GSTP1 or MGST2 or GSTT2 or GSTM1 or GSTM5 or GSTM3 or MGST3 or GSTO1 or GSTM4 or GSTA4 or GSTA3 or GSTA5 or GSTK1 or GSTM2 or GSTA1 or GSTA2. Closed in the default model.
- aflatoxin B1-exo-8,9-epoxide + GSH + H+ → aflatoxin B1-exo-8,9-epoxide-GSH in the cytosol. MAR07022 (EC 2.5.1.18), encoded by MGST1 or GSTO2 or GSTP1 or MGST2 or GSTT2 or GSTM1 or GSTM5 or GSTM3 or MGST3 or GSTO1 or GSTM4 or GSTA4 or GSTA3 or GSTA5 or GSTK1 or GSTM2 or GSTA1 or GSTA2. Closed in the default model.
- GSH + trichloroethene → hydrochloride + S-(1,2-dichlorovinyl)glutathione in the cytosol. MAR07029 (EC 2.5.1.18), encoded by MGST1 or GSTO2 or GSTP1 or MGST2 or GSTT2 or GSTM1 or GSTM5 or GSTM3 or MGST3 or GSTO1 or GSTM4 or GSTA4 or GSTA3 or GSTA5 or GSTK1 or GSTM2 or GSTA1 or GSTA2. Closed in the default model.
- bromobenzene-3,4-oxide + GSH + H+ → 3,4-dihydro-3-hydroxy-4-S-glutathionyl bromobenzene in the cytosol. MAR07041 (EC 2.5.1.18), encoded by MGST1 or GSTO2 or GSTP1 or MGST2 or GSTT2 or GSTM1 or GSTM5 or GSTM3 or MGST3 or GSTO1 or GSTM4 or GSTA4 or GSTA3 or GSTA5 or GSTK1 or GSTM2 or GSTA1 or GSTA2. Closed in the default model.
- bromobenzene-2,3-oxide + GSH + H+ → 2,3-dihydro-2-S-glutathionyl-3-hydroxy bromobenzene in the cytosol. MAR07050 (EC 2.5.1.18), encoded by MGST1 or GSTO2 or GSTP1 or MGST2 or GSTT2 or GSTM1 or GSTM5 or GSTM3 or MGST3 or GSTO1 or GSTM4 or GSTA4 or GSTA3 or GSTA5 or GSTK1 or GSTM2 or GSTA1 or GSTA2. Closed in the default model.
- 1-nitronaphthalene-5,6-oxide + GSH + H+ → 1-nitro-5-hydroxy-6-glutathionyl-5,6-dihydronaphthalene in the cytosol. MAR07079 (EC 2.5.1.18), encoded by MGST1 or GSTO2 or GSTP1 or MGST2 or GSTT2 or GSTM1 or GSTM5 or GSTM3 or MGST3 or GSTO1 or GSTM4 or GSTA4 or GSTA3 or GSTA5 or GSTK1 or GSTM2 or GSTA1 or GSTA2. Closed in the default model.
- 1-nitronaphthalene-5,6-oxide + GSH + H+ → 1-nitro-5-glutathionyl-6-hydroxy-5,6-dihydronaphthalene in the cytosol. MAR07080 (EC 2.5.1.18), encoded by MGST1 or GSTO2 or GSTP1 or MGST2 or GSTT2 or GSTM1 or GSTM5 or GSTM3 or MGST3 or GSTO1 or GSTM4 or GSTA4 or GSTA3 or GSTA5 or GSTK1 or GSTM2 or GSTA1 or GSTA2. Closed in the default model.
- 1-nitronaphthalene-7,8-oxide + GSH + H+ → 1-nitro-7-hydroxy-8-glutathionyl-7,8-dihydronaphthalene in the cytosol. MAR07083 (EC 2.5.1.18), encoded by MGST1 or GSTO2 or GSTP1 or MGST2 or GSTT2 or GSTM1 or GSTM5 or GSTM3 or MGST3 or GSTO1 or GSTM4 or GSTA4 or GSTA3 or GSTA5 or GSTK1 or GSTM2 or GSTA1 or GSTA2. Closed in the default model.
- 1-nitronaphthalene-7,8-oxide + GSH + H+ → 1-nitro-7-glutathionyl-8-hydroxy-7,8-dihydronaphthalene in the cytosol. MAR07084 (EC 2.5.1.18), encoded by MGST1 or GSTO2 or GSTP1 or MGST2 or GSTT2 or GSTM1 or GSTM5 or GSTM3 or MGST3 or GSTO1 or GSTM4 or GSTA4 or GSTA3 or GSTA5 or GSTK1 or GSTM2 or GSTA1 or GSTA2. Closed in the default model.
- 2,2-dichloroacetaldehyde + GSH + H+ → S-(2,2-dichloro-1-hydroxy)ethyl glutathione in the cytosol. MAR07089 (EC 2.5.1.18), encoded by MGST1 or GSTO2 or GSTP1 or MGST2 or GSTT2 or GSTM1 or GSTM5 or GSTM3 or MGST3 or GSTO1 or GSTM4 or GSTA4 or GSTA3 or GSTA5 or GSTK1 or GSTM2 or GSTA1 or GSTA2. Closed in the default model.
- 2-bromoacetaldehyde + GSH → 2 H+ + hydrobromic acid + S-(formylmethyl)glutathione in the cytosol. MAR07100 (EC 2.5.1.18), encoded by MGST1 or GSTO2 or GSTP1 or MGST2 or GSTT2 or GSTM1 or GSTM5 or GSTM3 or MGST3 or GSTO1 or GSTM4 or GSTA4 or GSTA3 or GSTA5 or GSTK1 or GSTM2 or GSTA1 or GSTA2. Closed in the default model.
- 3 H+ + S-(formylmethyl)glutathione → S-(2-hydroxyethyl)glutathione in the cytosol. MAR07106, no gene assigned. Closed in the default model.
- 1,2-dibromoethane + GSH → glutathione episulfonium ion + 2 H+ + 2 hydrobromic acid in the cytosol. MAR07103, encoded by MGST1 or GSTO2 or GSTP1 or MGST2 or GSTT2 or GSTT2B or GSTM1 or GSTM5 or GSTM3 or MGST3 or GSTO1 or GSTM4 or GSTA4 or GSTA3 or GSTA5 or GSTK1 or GSTM2 or GSTA1 or GSTA2. Closed in the default model.
- glutathione episulfonium ion + H2O → S-(2-hydroxyethyl)glutathione in the cytosol. MAR07104, no gene assigned. Closed in the default model.
- H+ + NADPH + naphthalene + O2 → (1R,2S)-naphthalene 1,2-oxide + H2O + NADP+ in the cytosol. MAR07001 (EC 1.14.14.1), encoded by CYP3A43 or CYP3A5 or CYP2C18 or CYP1B1 or CYP2C9 or CYP2C8 or CYP1A1 or CYP3A4 or CYP3A7 or CYP2C19 or CYP3A7-CYP3A51P. Closed in the default model.
- (1R,2S)-naphthalene 1,2-oxide + H2O → 1,2-dihydronaphthalene-1,2-diol in the cytosol. MAR07004 (EC 3.3.2.9), encoded by EPHX1. Closed in the default model.
- 1,2-dihydronaphthalene-1,2-diol + NADP+ → H+ + NADPH + naphthalene-1,2-diol in the cytosol. MAR07005 (EC 1.3.1.20), encoded by DHDH or AKR1C2 or AKR1C1 or AKR1C3 or AKR1C4. Closed in the default model.
- naphthalene-1,2-diol → 1,2-naphthoquinone + 2 H+ in the cytosol. MAR07006, no gene assigned. Closed in the default model.
- 1,2-dihydronaphthalene-1,2-diol + H+ + NADPH + O2 → 1,2-dihydroxy-3,4-epoxy-1,2,3,4-tetrahydronaphthalene + H2O + NADP+ in the cytosol. MAR07007, no gene assigned. Closed in the default model.
- (1R,2S)-naphthalene 1,2-oxide → 1-naphthol in the cytosol. MAR07008, no gene assigned. Closed in the default model.
- 1-naphthol + H+ + NADPH + O2 → 1,4-dihydroxynaphthalene + H2O + NADP+ in the cytosol. MAR07009, no gene assigned. Closed in the default model.
- 1,4-dihydroxynaphthalene → 1,4-naphthoquinone + 2 H+ in the cytosol. MAR07010, no gene assigned. Closed in the default model.
- (1R,2S)-naphthalene 1,2-oxide → 2-naphthol in the cytosol. MAR07011, no gene assigned. Closed in the default model.
- 2-naphthol + H+ + NADPH + O2 → H2O + NADP+ + naphthalene-1,2-diol in the cytosol. MAR07012, no gene assigned. Closed in the default model.
- H+ + NADPH + naphthalene + O2 → (1S,2R)-naphthalene 1,2-oxide + H2O + NADP+ in the cytosol. MAR07002 (EC 1.14.14.1), encoded by CYP3A43 or CYP3A5 or CYP2C18 or CYP1B1 or CYP2C9 or CYP2C8 or CYP1A1 or CYP3A4 or CYP3A7 or CYP2C19 or CYP3A7-CYP3A51P. Closed in the default model.
- (1S,2R)-naphthalene 1,2-oxide + H2O → 1,2-dihydronaphthalene-1,2-diol in the cytosol. MAR07014 (EC 3.3.2.9), encoded by EPHX1. Closed in the default model.
- (1S,2R)-naphthalene 1,2-oxide → 1-naphthol in the cytosol. MAR07015, no gene assigned. Closed in the default model.
- (1S,2R)-naphthalene 1,2-oxide → 2-naphthol in the cytosol. MAR07016, no gene assigned. Closed in the default model.
- aflatoxin B1 + H+ + NADPH + O2 → aflatoxin Q1 + H2O + NADP+ in the cytosol. MAR07017 (EC 1.14.14.1), encoded by CYP3A43 or CYP3A5 or CYP2C18 or CYP1B1 or CYP2C9 or CYP2C8 or CYP1A1 or CYP3A4 or CYP3A7 or CYP2C19. Closed in the default model.
- aflatoxin B1 + H+ + NADPH + O2 → aflatoxin M1 + H2O + NADP+ in the cytosol. MAR07018 (EC 1.14.14.1), encoded by CYP1A2. Closed in the default model.
- aflatoxin M1 + H+ + NADPH + O2 → aflatoxin M1-8,9-epoxide + H2O + NADP+ in the cytosol. MAR07019 (EC 1.14.14.1), encoded by CYP3A43 or CYP3A5 or CYP2C18 or CYP1B1 or CYP2C9 or CYP2C8 or CYP1A1 or CYP3A4 or CYP3A7 or CYP2C19. Closed in the default model.
- aflatoxin B1 + H+ + NADPH + O2 → aflatoxin B1-endo-8,9-epoxide + H2O + NADP+ in the cytosol. MAR07020 (EC 1.14.14.1), encoded by CYP1A2. Closed in the default model.
- aflatoxin B1 + H+ + NADPH + O2 → aflatoxin B1-exo-8,9-epoxide + H2O + NADP+ in the cytosol. MAR07021 (EC 1.14.14.1), encoded by CYP3A43 or CYP3A5 or CYP2C18 or CYP1B1 or CYP2C9 or CYP2C8 or CYP1A1 or CYP3A4 or CYP3A7 or CYP2C19 or CYP3A7-CYP3A51P. Closed in the default model.
- aflatoxin B1-exo-8,9-epoxide + H2O → aflatoxin B1 diol in the cytosol. MAR07023 (EC 3.3.2.9), encoded by EPHX1. Closed in the default model.
- aflatoxin B1 diol → aflatoxin B1 dialdehyde + H+ in the cytosol. MAR07024, no gene assigned. Closed in the default model.
- aflatoxin B1 dialdehyde + 2 H+ → 1,2,3,4-tetrahydro-alpha,7-dihydroxy-beta-(hydroxymethyl)-9-methoxy-3,4-dioxocyclopenta[c][1]benzopyran-6-propanal in the cytosol. MAR07025 (EC 1.1.1.11), encoded by AKR7A2 or AKR7A3. Closed in the default model.
- 1,2,3,4-tetrahydro-alpha,7-dihydroxy-beta-(hydroxymethyl)-9-methoxy-3,4-dioxocyclopenta[c][1]benzopyran-6-propanal + 3 H+ → 6-[2,3-dihydroxy-1-(hydroxymethyl)propyl]-1,2-dihydro-7-hydroxy-9-methoxy-cyclopenta[c][1]benzopyran-3,4-dione in the cytosol. MAR07026 (EC 1.1.1.11), encoded by AKR7A2 or AKR7A3. Closed in the default model.
- aflatoxin B1 dialdehyde + 2 H+ → alpha-(1,2-dihydroxyethyl)-1,2,3,4-tetrahydro-7-hydroxy-9-methoxy-3,4-dioxocyclopenta[c][1]benzopyran-6-acetaldehyde in the cytosol. MAR07027 (EC 1.1.1.11), encoded by AKR7A2 or AKR7A3. Closed in the default model.
- alpha-(1,2-dihydroxyethyl)-1,2,3,4-tetrahydro-7-hydroxy-9-methoxy-3,4-dioxocyclopenta[c][1]benzopyran-6-acetaldehyde + 3 H+ → 6-[2,3-dihydroxy-1-(hydroxymethyl)propyl]-1,2-dihydro-7-hydroxy-9-methoxy-cyclopenta[c][1]benzopyran-3,4-dione in the cytosol. MAR07028 (EC 1.1.1.11), encoded by AKR7A2 or AKR7A3. Closed in the default model.
- H+ + NADPH + O2 + trichloroethene → H2O + NADP+ + TAG epoxide in the cytosol. MAR07030 (EC 1.14.14.1), encoded by CYP3A43 or CYP3A5 or CYP2C18 or CYP1B1 or CYP2C9 or CYP2C8 or CYP1A1 or CYP3A4 or CYP3A7 or CYP2C19 or CYP3A7-CYP3A51P. Closed in the default model.
- TAG epoxide → dichloroacetyl chloride in the cytosol. MAR07031, no gene assigned. Closed in the default model.
- dichloroacetyl chloride + 2 NADPH + O2 → chloride + dichloroacetate + H2O + 2 NADP+ in the cytosol. MAR07032, no gene assigned. Closed in the default model.
- H+ + NADPH + O2 + trichloroethene → chloral + H2O + NADP+ in the cytosol. MAR07033 (EC 1.14.14.1), encoded by CYP3A43 or CYP3A5 or CYP2C18 or CYP1B1 or CYP2C9 or CYP2C8 or CYP1A1 or CYP3A4 or CYP3A7 or CYP2C19 or CYP3A7-CYP3A51P. Closed in the default model.
- chloral + H2O → chloral hydrate in the cytosol. MAR07034, no gene assigned. Closed in the default model.
- chloral hydrate + NAD+ → 2 H+ + NADH + trichloroacetate in the cytosol. MAR07035 (EC 1.2.1.5), encoded by ALDH3B1 or ALDH3A1 or ALDH3B2 or ALDH1A3. Closed in the default model.
- NADPH + trichloroacetate → chloride + dichloroacetate + NADP+ in the cytosol. MAR07037, no gene assigned. Closed in the default model.
- chloral hydrate + H+ + NADH → H2O + NAD+ + trichloroethanol in the cytosol. MAR07038 (EC 1.1.1.1), encoded by ADHFE1 or ADH6 or ADH1A or ADH7 or ADH1B or ADH5 or ADH4 or ADH1C. Closed in the default model.
- H+ + 2 NADPH + 2 O2 + trichloroethanol → 3 H2O + 2 NADP+ + trichloroacetate in the cytosol. MAR07036 (EC 1.14.14.1), encoded by CYP3A43 or CYP3A5 or CYP2C18 or CYP1B1 or CYP2C9 or CYP2C8 or CYP1A1 or CYP3A4 or CYP3A7 or CYP2C19 or CYP3A7-CYP3A51P. Closed in the default model.
- trichloroethanol + UDP-glucuronate → H+ + trichloroethanol glucuronide + UDP in the cytosol. MAR07039 (EC 2.4.1.17), encoded by UGT2B10 or UGT2A3 or UGT2B28 or UGT3A1 or UGT2B4 or UGT1A6 or UGT3A2 or UGT2B7 or UGT2A1 or UGT2B15 or UGT2B17 or UGT2B11 or UGT1A5 or UGT1A9 or UGT1A1 or UGT1A8 or UGT1A10 or UGT1A3 or UGT1A7 or UGT1A4. Closed in the default model.
- bromobenzene + H+ + NADPH + O2 → bromobenzene-3,4-oxide + H2O + NADP+ in the cytosol. MAR07040 (EC 1.14.14.1), encoded by CYP3A43 or CYP3A5 or CYP2C18 or CYP1B1 or CYP2C9 or CYP2C8 or CYP1A1 or CYP3A4 or CYP3A7 or CYP2C19 or CYP3A7-CYP3A51P. Closed in the default model.
- bromobenzene-3,4-oxide + H2O → bromobenzene-3,4-dihydrodiol in the cytosol. MAR07042 (EC 3.3.2.9), encoded by EPHX1. Closed in the default model.
- bromobenzene-3,4-dihydrodiol → 4-bromocatechol + 2 H+ in the cytosol. MAR07047, no gene assigned. Closed in the default model.
- 4-bromocatechol → 4-bromo-3,5-cyclohexadiene-1,2-dione + 2 H+ in the cytosol. MAR07046, no gene assigned. Closed in the default model.
- bromobenzene-3,4-oxide → 4-bromophenol in the cytosol. MAR07043, no gene assigned. Closed in the default model.
- 4-bromophenol + H+ + NADPH + O2 → 4-bromophenol-2,3-epoxide + H2O + NADP+ in the cytosol. MAR07044 (EC 1.14.14.1), encoded by CYP2E1. Closed in the default model.
- 4-bromophenol-2,3-epoxide → 4-bromocatechol in the cytosol. MAR07045, no gene assigned. Closed in the default model.
- bromobenzene + H+ + NADPH + O2 → bromobenzene-2,3-oxide + H2O + NADP+ in the cytosol. MAR07048 (EC 1.14.14.1), encoded by CYP3A43 or CYP3A5 or CYP2C18 or CYP1B1 or CYP2C9 or CYP2C8 or CYP1A1 or CYP3A4 or CYP3A7 or CYP2C19 or CYP3A7-CYP3A51P. Closed in the default model.
- 2-bromophenol → bromobenzene-2,3-oxide in the cytosol. MAR07049, no gene assigned. Closed in the default model.
- 7,12-dimethylbenz[a]anthracene + H+ + NADPH + O2 → 1a,11b-dihydro-4,9-dimethylbenz[a]anthra[3,4-b]oxirene + H2O + NADP+ in the cytosol. MAR07052 (EC 1.14.14.1), encoded by CYP1B1. Closed in the default model.
- 1a,11b-dihydro-4,9-dimethylbenz[a]anthra[3,4-b]oxirene + H2O → trans-3,4-dihydro-3,4-dihydroxy-7,12-dimethylbenz[a]anthracene in the cytosol. MAR07055 (EC 3.3.2.9), encoded by EPHX1. Closed in the default model.
- H+ + NADPH + O2 + trans-3,4-dihydro-3,4-dihydroxy-7,12-dimethylbenz[a]anthracene → (1aalpha,2beta,3alpha,11calpha)-1a,2,3,11c-tetrahydro-6,11-dimethylbenzo[6,7]phenanthro[3,4-b]oxirene-2,3-diol + H2O + NADP+ in the cytosol. MAR07056 (EC 1.14.14.1), encoded by CYP3A43 or CYP3A5 or CYP2C18 or CYP1B1 or CYP2C9 or CYP2C8 or CYP1A1 or CYP3A4 or CYP3A7 or CYP2C19 or CYP3A7-CYP3A51P. Closed in the default model.
- 7,12-dimethylbenz[a]anthracene + H+ + NADPH + O2 → 7-hydroxymethyl-12-methylbenz[a]anthracene + H2O + NADP+ in the cytosol. MAR07053 (EC 1.14.14.1), encoded by CYP3A43 or CYP3A5 or CYP2C18 or CYP1B1 or CYP2C9 or CYP2C8 or CYP1A1 or CYP3A4 or CYP3A7 or CYP2C19. Closed in the default model.
- 7-hydroxymethyl-12-methylbenz[a]anthracene + PAPS → 7-hydroxymethyl-12-methylbenz[a]anthracene sulfate + PAP in the cytosol. MAR07057 (EC 2.8.2.14), encoded by SULT2A1. Closed in the default model.
- 7,12-dimethylbenz[a]anthracene + H+ + NADPH + O2 → 7,12-dimethylbenz[a]anthracene 5,6-oxide + H2O + NADP+ in the cytosol. MAR07054 (EC 1.14.14.1), encoded by CYP3A43 or CYP3A5 or CYP2C18 or CYP1B1 or CYP2C9 or CYP2C8 or CYP1A1 or CYP3A4 or CYP3A7 or CYP2C19 or CYP3A7-CYP3A51P. Closed in the default model.
- 7,12-dimethylbenz[a]anthracene 5,6-oxide + H2O → trans-5,6-dihydro-5,6-dihydroxy-7,12-dimethylbenz[a]anthracene in the cytosol. MAR07058 (EC 3.3.2.9), encoded by EPHX1. Closed in the default model.
- 4-(n-nitrosomethylamino)-1-(3-pyridyl)-1-butanone + H+ + NADPH → 4-(methylnitrosamino)-1-(3-pyridyl)-1-butanol + NADP+ in the cytosol. MAR07059 (EC 1.1.1.146, 1.1.1.184, 1.3.1.20), encoded by DHDH or HSD11B1 or AKR1C2 or CBR1 or CBR3 or AKR1C1 or AKR1C3 or AKR1C4. Closed in the default model.
- 4-(methylnitrosamino)-1-(3-pyridyl)-1-butanol + H+ + NADPH + O2 → 1-(methylnitrosoamino)-4-(3-pyridinyl)-1,4-butanediol + H2O + NADP+ in the cytosol. MAR07063, encoded by CYP2A13. Closed in the default model.
- 1-(methylnitrosoamino)-4-(3-pyridinyl)-1,4-butanediol → 5-(3-pyridyl)-2-hydroxytetrahydrofuran + N-nitrosomethanamine in the cytosol. MAR07073, no gene assigned. Closed in the default model.
- 5-(3-pyridyl)-2-hydroxytetrahydrofuran + NADPH + O2 → gamma-hydroxy-3-pyridinebutanoate + H2O + NADP+ in the cytosol. MAR07074, no gene assigned. Closed in the default model.
- 4-(methylnitrosamino)-1-(3-pyridyl)-1-butanol + H+ + NADPH + O2 → alpha-[3-[(hydroxymethyl)nitrosoamino]propyl]-3-pyridinemethanol + H2O + NADP+ in the cytosol. MAR07064, encoded by CYP2A13. Closed in the default model.
- alpha-[3-[(hydroxymethyl)nitrosoamino]propyl]-3-pyridinemethanol → alpha-[3-(nitrosoamino)propyl]-3-pyridinemethanol + formaldehyde in the cytosol. MAR07077, no gene assigned. Closed in the default model.
- alpha-[3-(nitrosoamino)propyl]-3-pyridinemethanol → 1-(3-pyridinyl)-1,4-butanediol + nitrogen in the cytosol. MAR07075, no gene assigned. Closed in the default model.
- 1-(3-pyridinyl)-1,4-butanediol + NADPH + O2 → gamma-hydroxy-3-pyridinebutanoate + 2 H+ + H2O + NADP+ in the cytosol. MAR07076, no gene assigned. Closed in the default model.
- 4-(methylnitrosamino)-1-(3-pyridyl)-1-butanol + UDP-glucuronate → 4-(methylnitrosamino)-1-(3-pyridyl)-1-butanol glucuronide + UDP in the cytosol. MAR07065 (EC 2.4.1.17), encoded by UGT2B10 or UGT2A3 or UGT2B28 or UGT3A1 or UGT2B4 or UGT1A6 or UGT3A2 or UGT2B7 or UGT2A1 or UGT2B15 or UGT2B17 or UGT2B11 or UGT1A5 or UGT1A9 or UGT1A1 or UGT1A8 or UGT1A10 or UGT1A3 or UGT1A7 or UGT1A4. Closed in the default model.
- 4-(methylnitrosamino)-1-(3-pyridyl)-1-butanol + UDP-glucuronate → NNAL-N-glucuronide + UDP in the cytosol. MAR07066 (EC 2.4.1.17), encoded by UGT2B10 or UGT2A3 or UGT2B28 or UGT3A1 or UGT2B4 or UGT1A6 or UGT3A2 or UGT2B7 or UGT2A1 or UGT2B15 or UGT2B17 or UGT2B11 or UGT1A5 or UGT1A9 or UGT1A1 or UGT1A8 or UGT1A10 or UGT1A3 or UGT1A7 or UGT1A4. Closed in the default model.
- 4-(methylnitrosamino)-1-(3-pyridyl)-1-butanol + H+ + NADPH + O2 → 4-(methylnitrosamino)-1-(3-pyridyl-N-oxide)-1-butanol + H2O + NADP+ in the cytosol. MAR07067, no gene assigned. Closed in the default model.
- 4-(n-nitrosomethylamino)-1-(3-pyridyl)-1-butanone + H+ + NADPH + O2 → 4-[(hydroxymethyl)nitrosoamino]-1-(3-pyridinyl)-1-butanone + H2O + NADP+ in the cytosol. MAR07060 (EC 1.14.14.1), encoded by CYP3A43 or CYP3A5 or CYP2C18 or CYP1B1 or CYP2C9 or CYP2C8 or CYP1A1 or CYP3A4 or CYP3A7 or CYP2C19 or CYP3A7-CYP3A51P. Closed in the default model.
- 4-[(hydroxymethyl)nitrosoamino]-1-(3-pyridinyl)-1-butanone → 4-(nitrosoamino)-1-(3-pyridinyl)-1-butanone + formaldehyde in the cytosol. MAR07068, no gene assigned. Closed in the default model.
- 4-(nitrosoamino)-1-(3-pyridinyl)-1-butanone → 4-hydroxy-1-(3-pyridinyl)-1-butanone + nitrogen in the cytosol. MAR07069, no gene assigned. Closed in the default model.
- 4-hydroxy-1-(3-pyridinyl)-1-butanone + NADPH + O2 → 3-succinoylpyridine + H+ + H2O + NADP+ in the cytosol. MAR07070, no gene assigned. Closed in the default model.
- 4-(n-nitrosomethylamino)-1-(3-pyridyl)-1-butanone + H+ + NADPH + O2 → 4-hydroxy-4-(methylnitrosoamino)-1-(3-pyridinyl)-1-butanone + H2O + NADP+ in the cytosol. MAR07061 (EC 1.14.14.1), encoded by CYP2D6 or CYP2E1 or CYP2A13 or CYP2A7 or CYP2A6. Closed in the default model.
- 4-hydroxy-4-(methylnitrosoamino)-1-(3-pyridinyl)-1-butanone → 4-oxo-1-(3-pyridyl)-1-butanone + N-nitrosomethanamine in the cytosol. MAR07071, no gene assigned. Closed in the default model.
- 4-oxo-1-(3-pyridyl)-1-butanone + H+ + NADPH + O2 → 3-succinoylpyridine + H2O + NADP+ in the cytosol. MAR07072, no gene assigned. Closed in the default model.
- 4-(n-nitrosomethylamino)-1-(3-pyridyl)-1-butanone + H+ + NADPH + O2 → 4-(methylnitrosamino)-1-(1-oxido-3-pyridinyl)-1-butanone + H2O + NADP+ in the cytosol. MAR07062, no gene assigned.
- 1-nitronaphthalene + 2 H+ + NADPH + O2 → 1-nitronaphthalene-5,6-oxide + H2O + NADP+ in the cytosol. MAR07078 (EC 1.14.14.1), encoded by CYP3A43 or CYP3A5 or CYP2C18 or CYP1B1 or CYP2C9 or CYP2C8 or CYP1A1 or CYP3A4 or CYP3A7 or CYP2C19 or CYP3A7-CYP3A51P. Closed in the default model.
- 1-nitronaphthalene-5,6-oxide + H2O → 1-nitro-5,6-dihydroxy-dihydronaphthalene in the cytosol. MAR07081 (EC 3.3.2.9), encoded by EPHX1. Closed in the default model.
- 1-nitronaphthalene + 2 H+ + NADPH + O2 → 1-nitronaphthalene-7,8-oxide + H2O + NADP+ in the cytosol. MAR07082 (EC 1.14.14.1), encoded by CYP3A43 or CYP3A5 or CYP2C18 or CYP1B1 or CYP2C9 or CYP2C8 or CYP1A1 or CYP3A4 or CYP3A7 or CYP2C19 or CYP3A7-CYP3A51P. Closed in the default model.
- 1-nitronaphthalene + 3 H+ → 1-nitrosonaphthalene + H2O in the cytosol. MAR07085, no gene assigned. Closed in the default model.
- 1-nitrosonaphthalene + 2 H+ → N-hydroxy-1-aminonaphthalene in the cytosol. MAR07086, no gene assigned. Closed in the default model.
- 2 H+ + N-hydroxy-1-aminonaphthalene → 1-naphthylamine + H2O in the cytosol. MAR07087, no gene assigned. Closed in the default model.
- 1,1-dichloroethylene + H+ + NADPH + O2 → 2,2-dichloroacetaldehyde + H2O + NADP+ in the cytosol. MAR07088 (EC 1.14.14.1), encoded by CYP3A43 or CYP3A5 or CYP2C18 or CYP1B1 or CYP2C9 or CYP2C8 or CYP1A1 or CYP3A4 or CYP3A7 or CYP2C19 or CYP3A7-CYP3A51P. Closed in the default model.
- 2,2-dichloroacetaldehyde + H2O → 2,2-dichloro-1,1-ethanediol in the cytosol. MAR07090, no gene assigned. Closed in the default model.
- 1,2-dibromoethane + NADPH + O2 → 2-bromoacetaldehyde + H2O + hydrobromic acid + NADP+ in the cytosol. MAR07099 (EC 1.14.14.1), encoded by CYP2E1. Closed in the default model.
- PAPS + PNP → 4-nitrophenyl-sulfate + H+ + PAP in the cytosol. MAR07688 (EC 2.8.2.1), encoded by SULT1A1 or SULT1A2 or SULT1A4 or SULT1A3. Closed in the default model.
- debrisoquin + H+ + NADPH + O2 → 4-hydroxy-debrisoquine + H2O + NADP+ in the cytosol. MAR08032 (EC 1.14.13.-), encoded by CYP2C9 or CYP2C19.
- H+ + NADPH + O2 + PNP → 4-nitrocatechol + H2O + NADP+ in the cytosol. MAR08034 (EC 1.14.13.-), encoded by CYP2E1. Closed in the default model.
- H+ + lauric acid + NADPH + O2 → 12-hydroxydodecanoic acid + H2O + NADP+ in the cytosol. MAR08036 (EC 1.14.15.3), encoded by CYP4A22 or CYP4A11. Closed in the default model.
- H+ + myristic acid + NADPH + O2 → 14-hydroxytetradecanoic acid + H2O + NADP+ in the cytosol. MAR08037 (EC 1.14.15.3), encoded by CYP4A22 or CYP4A11. Closed in the default model.
- H+ + NADPH + O2 + palmitate → 16-hydroxyhexadecanoic acid + H2O + NADP+ in the cytosol. MAR08038 (EC 1.14.15.3), encoded by CYP4A22 or CYP4A11. Closed in the default model.
- coumarin + H+ + NADPH + O2 → H2O + NADP+ + umbelliferone in the cytosol. MAR08040 (EC 1.14.14.1), encoded by CYP2A13 or CYP2A7 or CYP2A6. Closed in the default model.
- antipyrine + H+ + NADPH + 0.5 O2 → edaravone + methanol + NADP+ in the cytosol. MAR08043 (EC 1.14.14.1), encoded by CYP2C18.
- H+ + NADPH + O2 + omeprazole → 5-hydroxy-omeprazole + H2O + NADP+ in the cytosol. MAR08046 (EC 1.14.13.-), encoded by CYP2C19.
- H+ + NADPH + O2 + paclitaxel → 6-hydroxypaclitaxel + H2O + NADP+ in the cytosol. MAR08049 (EC 1.14.14.1), encoded by CYP2C8. Closed in the default model.
- H+ + NADPH + O2 + tolbutamide → 4-hydroxy-tolbutamide + H2O + NADP+ in the cytosol. MAR08052 (EC 1.14.13.-), encoded by CYP2C9. Closed in the default model.
- H+ + NADPH + nifedipine + O2 → H2O + hydroxy-nifedipine + NADP+ in the cytosol. MAR08055 (EC 1.14.13.32), encoded by CYP3A4. Closed in the default model.
- ebastine + H+ + NADPH + O2 → H2O + hydroxylated-ebastine + NADP+ in the endoplasmic reticulum. MAR08059 (EC 1.14.14.1), encoded by CYP4F12. Closed in the default model.
- H+ + limonene + NADPH + O2 → (-)-trans-carveol + H2O + NADP+ in the cytosol. MAR08596 (EC 1.14.13.80), encoded by CYP2C9 or CYP2C19.
- H+ + limonene + NADPH + O2 → H2O + NADP+ + perillyl alcohol in the cytosol. MAR08598, encoded by CYP2C9 or CYP2C19. Closed in the default model.
- (+)-alpha-pinene + H+ + NADPH + O2 → alpha-pinene-oxide + H2O + NADP+ in the cytosol. MAR08601, encoded by CYP2C9 or CYP2C19. Closed in the default model.
- 4-nitrophenyl-phosphate + H2O → Pi + PNP in the extracellular. MAR09569 (EC 3.1.3.1, 3.1.3.2, 3.1.3.41), encoded by ALDH3B1 or ACP3 or ACP5 or ACP2 or ACP4 or ACP1 or PXYLP1 or ALPL or ACP6 or ALPP or ALPG or ALPI or ALDH1A3. PMID 11797369, 1730777, 388794. Closed in the default model.
Boundary reactions, extracellular, closed by default: lovastatin-hydroxyacid form; pitavastatin-M13.

Genes: CYP3A43, CYP3A5, CYP2C18, CYP1B1, CYP2C9, CYP2C8, CYP1A1, CYP3A4, CYP3A7, CYP2C19, CYP3A7-CYP3A51P, MGST1, GSTO2, GSTP1, MGST2, GSTT2, GSTM1, GSTM5, GSTM3, MGST3, GSTO1, GSTM4, GSTA4, GSTA3, GSTA5, GSTK1, GSTM2, GSTA1, GSTA2, EPHX1, DHDH, AKR1C2, AKR1C1, AKR1C3, AKR1C4, CYP1A2, AKR7A2, AKR7A3, ALDH3B1, ALDH3A1, ALDH3B2, ALDH1A3, ADHFE1, ADH6, ADH1A, ADH7, ADH1B, ADH5, ADH4, ADH1C, UGT2B10, UGT2A3, UGT2B28, UGT3A1, UGT2B4, UGT1A6, UGT3A2, UGT2B7, UGT2A1, UGT2B15, UGT2B17, UGT2B11, UGT1A5, UGT1A9, UGT1A1, UGT1A8, UGT1A10, UGT1A3, UGT1A7, UGT1A4, CYP2E1, SULT2A1, HSD11B1, CBR1, CBR3, CYP2D6, CYP2A13, CYP2A7, CYP2A6, GSTT2B, SULT1A1, SULT1A2, SULT1A4, SULT1A3, CYP4A22, CYP4A11, CYP4F12, ACP3, ACP5, ACP2, ACP4, ACP1, PXYLP1, ALPL, ACP6, ALPP, ALPG, ALPI